A KEGG organism pathway
Organism: Sphingobacterium sp. B29 (Prokaryotes > Bacteria > Bacteroidota > Sphingobacterium) (part 2 of 2)
The steps and any description are KEGG's general ones. This genome's genes are matched to them by orthology.

## Further reactions
  Acetyl-CoA <=> Malonyl-CoA. ATP + Acetyl-CoA + HCO3- <=> ADP + Orthophosphate + Malonyl-CoA (R00742, EC 6.4.1.2). Catalysed by acetyl-CoA carboxylase, biotin carboxylase subunit: BV902_05820; acetyl-CoA carboxylase carboxyl transferase subunit alpha: BV902_23510; acetyl-CoA carboxylase carboxyl transferase subunit beta: BV902_05270; acetyl-CoA carboxylase biotin carboxyl carrier protein: BV902_05825.
  Acetaldehyde <=> Acetate. Acetaldehyde + NAD+ + H2O <=> Acetate + NADH + H+ (R00710, EC 1.2.1.3). Catalysed by aldehyde dehydrogenase (NAD+): BV902_16980.
  Acetate <=> Acetyl-CoA. ATP + Acetate + CoA <=> AMP + Diphosphate + Acetyl-CoA (R00235, EC 6.2.1.1). Catalysed by acetyl-CoA synthetase: BV902_25345.
  Propanoyl-CoA + Acetyl-CoA <=> 2-Methylacetoacetyl-CoA. Propanoyl-CoA + Acetyl-CoA <=> CoA + 2-Methylacetoacetyl-CoA (R00927, EC 2.3.1.16). Catalysed by acetyl-CoA acyltransferase: BV902_26330.
  cis-beta-D-Glucosyl-2-hydroxycinnamate <=> cis-2-Hydroxycinnamate. cis-beta-D-Glucosyl-2-hydroxycinnamate + H2O <=> cis-2-Hydroxycinnamate + D-Glucose (R04998, EC 3.2.1.21). Catalysed by beta-glucosidase: BV902_05065, BV902_13820, BV902_24345; beta-glucosidase: BV902_15530.
  Acetaldehyde <=> Acetate. Acetaldehyde + NADP+ + H2O <=> Acetate + NADPH + H+ (R00711, EC 1.2.1.-). Catalysed by aldehyde dehydrogenase: BV902_24835.
  Malonyl-CoA <=> Dodecanoyl-[acyl-carrier protein]. Malonyl-CoA + Acetyl-CoA <=> Dodecanoyl-[acyl-carrier protein] (R11671). Catalysed by 3-oxoacyl-[acyl-carrier protein] reductase: BV902_10850, BV902_11040, BV902_24020; [acyl-carrier-protein] S-malonyltransferase: BV902_00585.
  L-Aspartate <=> Oxaloacetate. L-Aspartate + 2-Oxoglutarate <=> Oxaloacetate + L-Glutamate (R00355, EC 2.6.1.1). Catalysed by aspartate aminotransferase: BV902_16290, BV902_23835.
  Oxaloacetate <=> Phosphoenolpyruvate. ATP + Oxaloacetate <=> ADP + Phosphoenolpyruvate + CO2 (R00341, EC 4.1.1.49). Catalysed by phosphoenolpyruvate carboxykinase (ATP): BV902_16345.
  Pyruvate <=> Phosphoenolpyruvate. ATP + Pyruvate <=> ADP + Phosphoenolpyruvate (R00200, EC 2.7.1.40). Catalysed by pyruvate kinase: BV902_03845.
  Pyruvate <=> Acetyl-CoA. Pyruvate + CoA + NAD+ <=> Acetyl-CoA + CO2 + NADH + H+ (R00209, EC 1.2.1.104). Catalysed by pyruvate dehydrogenase E1 component subunit alpha: BV902_03875; pyruvate dehydrogenase E1 component subunit beta: BV902_01155; dihydrolipoyl dehydrogenase: BV902_05470, BV902_05485, BV902_22315.
  4-Coumarate <=> 4-Hydroxystyrene. 4-Coumarate <=> 4-Hydroxystyrene + CO2 (R02952, EC 4.1.1.102). Catalysed by flavin prenyltransferase: BV902_19395.
  Sinapyl alcohol <=> Syringyl lignin (R03919, EC 1.11.1.21). Catalysed by catalase-peroxidase: BV902_19985.
  L-Tyrosine <=> 3-(4-Hydroxyphenyl)pyruvate. L-Tyrosine + 2-Oxoglutarate <=> 3-(4-Hydroxyphenyl)pyruvate + L-Glutamate (R00734, EC 2.6.1.1, 2.6.1.9). Catalysed by aspartate aminotransferase: BV902_16290, BV902_23835; histidinol-phosphate aminotransferase: BV902_04805.
  Coniferyl alcohol <=> Guaiacyl lignin (R02596, EC 1.11.1.21). Catalysed by catalase-peroxidase: BV902_19985.
  4-Coumaryl alcohol <=> p-Hydroxyphenyl lignin (R04007, EC 1.11.1.21). Catalysed by catalase-peroxidase: BV902_19985.
  Dimethylallyl diphosphate <=> tRNA containing 6-isopentenyladenosine. Dimethylallyl diphosphate + tRNA adenine <=> Diphosphate + tRNA containing 6-isopentenyladenosine (R01122, EC 2.5.1.75). Catalysed by tRNA dimethylallyltransferase: BV902_00815, BV902_25305.
  Dimethylallyl diphosphate <=> 1-Hydroxy-2-methyl-2-butenyl 4-diphosphate. Dimethylallyl diphosphate + 2 Oxidized ferredoxin + H2O <=> 1-Hydroxy-2-methyl-2-butenyl 4-diphosphate + 2 Reduced ferredoxin + 2 H+ (R08210, EC 1.17.7.4). Catalysed by 4-hydroxy-3-methylbut-2-en-1-yl diphosphate reductase: BV902_27010.
  Chorismate <=> 3-[(1-Carboxyvinyl)oxy]benzoate. Chorismate <=> 3-[(1-Carboxyvinyl)oxy]benzoate + H2O (R10666, EC 4.2.1.151). Catalysed by chorismate dehydratase: BV902_19780.
  3-[(1-Carboxyvinyl)oxy]benzoate <=> 6-Amino-6-deoxyfutalosine. S-Adenosyl-L-methionine + 3-[(1-Carboxyvinyl)oxy]benzoate + H2O <=> 6-Amino-6-deoxyfutalosine + L-Methionine + HCO3- (R10667, EC 2.5.1.120). Catalysed by aminodeoxyfutalosine synthase: BV902_19790.
  Dehypoxanthine futalosine <=> Cyclic dehypoxanthine futalosine. Dehypoxanthine futalosine + S-Adenosyl-L-methionine <=> Cyclic dehypoxanthine futalosine + 5'-Deoxyadenosine + L-Methionine (R08588, EC 1.21.98.1). Catalysed by cyclic dehypoxanthinyl futalosine synthase: BV902_23680.
  Cyclic dehypoxanthine futalosine <=> 1,4-Dihydroxy-6-naphthoate. Cyclic dehypoxanthine futalosine <=> 1,4-Dihydroxy-6-naphthoate + Glycerone (R08589, EC 4.1.99.29). Catalysed by 5,8-dihydroxy-2-naphthoate synthase: BV902_01385.
  Menaquinone <=> Menaquinol. Menaquinone + H+ + NADH <=> Menaquinol + NAD+ (R02964, EC 1.6.5.2). Catalysed by NAD(P)H dehydrogenase (quinone): BV902_07145, BV902_17960.
  6-Amino-6-deoxyfutalosine <=> Futalosine. 6-Amino-6-deoxyfutalosine + H2O <=> Futalosine + Ammonia (R10695, EC 3.5.4.40). Catalysed by aminodeoxyfutalosine deaminase: BV902_03660.
  Futalosine <=> Dehypoxanthine futalosine. Futalosine + H2O <=> Dehypoxanthine futalosine + Hypoxanthine (R08587, EC 3.2.2.26). Catalysed by futalosine hydrolase: BV902_01150.
  Phylloquinol <=> Phylloquinone. Phylloquinone + NADH + H+ <=> Phylloquinol + NAD+ (R03816, EC 1.6.5.2). Catalysed by NAD(P)H dehydrogenase (quinone): BV902_07145, BV902_17960.
  Diacetyl <=> (S)-Acetoin. Diacetyl + NADH + H+ <=> (S)-Acetoin + NAD+ (R09078, EC 1.1.1.304). Catalysed by meso-butanediol dehydrogenase / (S,S)-butanediol dehydrogenase / diacetyl reductase: BV902_14520.
  L-Valine <=> 3-Methyl-2-oxobutanoic acid. L-Valine + H2O + NAD+ <=> 3-Methyl-2-oxobutanoic acid + Ammonia + NADH + H+ (R01434, EC 1.4.1.9). Catalysed by leucine dehydrogenase: BV902_19005.
  L-Isoleucine <=> (S)-3-Methyl-2-oxopentanoic acid. L-Isoleucine + NAD+ + H2O <=> (S)-3-Methyl-2-oxopentanoic acid + Ammonia + NADH + H+ (R02196, EC 1.4.1.9). Catalysed by leucine dehydrogenase: BV902_19005.
  2-Oxoglutarate <=> Succinyl-CoA. 2-Oxoglutarate + CoA + NAD+ <=> Succinyl-CoA + CO2 + NADH + H+ (R08549, EC 1.2.1.105). Catalysed by 2-oxoglutarate dehydrogenase E1 component: BV902_24120; dihydrolipoyl dehydrogenase: BV902_05470, BV902_05485, BV902_22315; 2-oxoglutarate dehydrogenase E2 component (dihydrolipoamide succinyltransferase): BV902_06700, BV902_24125.
  L-Glutamate <=> 2-Oxoglutarate. 2 L-Glutamate + NADP+ <=> L-Glutamine + 2-Oxoglutarate + NADPH + H+ (R00114, EC 1.4.1.13). Catalysed by glutamate synthase (NADPH) large chain: BV902_05345; glutamate synthase (NADPH) small chain: gltD (BV902_05340).
  L-Glutamate <=> L-Glutamyl 5-phosphate. ATP + L-Glutamate <=> ADP + L-Glutamyl 5-phosphate (R00239, EC 2.7.2.11). Catalysed by glutamate 5-kinase: BV902_04605.
  N-Acetyl-L-glutamate <=> N-Acetyl-L-glutamate 5-phosphate. ATP + N-Acetyl-L-glutamate <=> ADP + N-Acetyl-L-glutamate 5-phosphate (R02649, EC 2.7.2.8). Catalysed by acetylglutamate kinase: BV902_04115.
  Uroporphyrinogen I <=> Coproporphyrinogen I. Uroporphyrinogen I <=> Coproporphyrinogen I + 4 CO2 (R04972, EC 4.1.1.37). Catalysed by uroporphyrinogen decarboxylase: BV902_24545.
  Heme <=> Heme O. Heme + H2O + trans,trans-Farnesyl diphosphate <=> Heme O + Diphosphate (R07411, EC 2.5.1.141). Catalysed by heme o synthase: BV902_05200.
  Heme O <=> Heme A. Heme O + H2O + 2 Acceptor <=> Heme A + 2 Reduced acceptor (R07412, EC 1.17.99.9). Catalysed by heme a synthase: BV902_05195.
  3-Phospho-D-glycerate <=> 3-Phospho-D-glyceroyl phosphate. ATP + 3-Phospho-D-glycerate <=> ADP + 3-Phospho-D-glyceroyl phosphate (R01512, EC 2.7.2.3). Catalysed by phosphoglycerate kinase: BV902_09625.
  3-Phospho-D-glycerate <=> 3-Phosphonooxypyruvate. 3-Phospho-D-glycerate + NAD+ <=> 3-Phosphonooxypyruvate + NADH + H+ (R01513, EC 1.1.1.95). Catalysed by D-3-phosphoglycerate dehydrogenase / 2-oxoglutarate reductase: BV902_00840, BV902_11110, BV902_25335, BV902_26970.
  L-Serine <=> Pyruvate. L-Serine <=> Pyruvate + Ammonia (R00220, EC 4.3.1.17, 4.3.1.19). Catalysed by L-serine dehydratase: BV902_26875; threonine dehydratase: BV902_25970.
  L-Serine <=> O-Phospho-L-serine. O-Phospho-L-serine + H2O <=> L-Serine + Orthophosphate (R00582, EC 3.1.3.3). Catalysed by phosphoserine phosphatase: BV902_13530.
  O-Phospho-L-serine <=> 3-Phosphonooxypyruvate. O-Phospho-L-serine + 2-Oxoglutarate <=> 3-Phosphonooxypyruvate + L-Glutamate (R04173, EC 2.6.1.52). Catalysed by phosphoserine aminotransferase: BV902_11105.
  L-Cystathionine <=> L-Homocysteine. L-Cystathionine + H2O <=> L-Homocysteine + Ammonia + Pyruvate (R01286, EC 4.4.1.13). Catalysed by cysteine-S-conjugate beta-lyase: BV902_11310.
  2-(2'-Methylthio)ethylmalic acid <=> 3-(2'-Methylthio)ethylmalic acid (R08620, EC 4.2.1.170). Catalysed by 3-isopropylmalate/(R)-2-methylmalate dehydratase large subunit: BV902_25945.
  2-Oxo-5-methylthiopentanoic acid <=> Homomethionine. 2-Oxo-5-methylthiopentanoic acid + L-Amino acid <=> Homomethionine + 2-Oxo acid (R08622, EC 2.6.1.-). Catalysed by branched-chain amino acid aminotransferase: BV902_10815, BV902_25300, BV902_25915.
  L-Homocysteine <=> L-Methionine. 5-Methyltetrahydropteroyltri-L-glutamate + L-Homocysteine <=> Tetrahydropteroyltri-L-glutamate + L-Methionine (R04405, EC 2.1.1.14). Catalysed by 5-methyltetrahydropteroyltriglutamate--homocysteine methyltransferase: BV902_03825.
  2-Phospho-D-glycerate <=> Phosphoenolpyruvate. 2-Phospho-D-glycerate <=> Phosphoenolpyruvate + H2O (R00658, EC 4.2.1.11). Catalysed by enolase 1/2/3: BV902_19665.
  2-Phospho-D-glycerate <=> 3-Phospho-D-glycerate (R01518, EC 5.4.2.12). Catalysed by 2,3-bisphosphoglycerate-independent phosphoglycerate mutase: BV902_22650.
  Ammonia <=> L-Glutamine. L-Glutamine + H2O <=> L-Glutamate + Ammonia (R00256, EC 3.5.1.2, 6.3.5.5). Catalysed by glutaminase: BV902_15145; carbamoyl-phosphate synthase large subunit: BV902_04535; carbamoyl-phosphate synthase small subunit: BV902_19670.
  L-Proline <=> (S)-1-Pyrroline-5-carboxylate. L-Proline + NAD+ <=> (S)-1-Pyrroline-5-carboxylate + NADH + H+ (R01248, EC 1.5.1.2). Catalysed by pyrroline-5-carboxylate reductase: BV902_04120.
  L-Proline <=> (S)-1-Pyrroline-5-carboxylate. L-Proline + NADP+ <=> (S)-1-Pyrroline-5-carboxylate + NADPH + H+ (R01251, EC 1.5.1.2). Catalysed by pyrroline-5-carboxylate reductase: BV902_04120.
  L-Proline <=> (S)-1-Pyrroline-5-carboxylate. L-Proline + Quinone <=> (S)-1-Pyrroline-5-carboxylate + Hydroquinone (R01253, EC 1.5.5.2). Catalysed by proline dehydrogenase: BV902_11545, BV902_17550.
  ATP + Glycerol <=> ADP + sn-Glycerol 3-phosphate (R00847, EC 2.7.1.30). Catalysed by glycerol kinase: BV902_09820.
  Links D-Glyceraldehyde and D-Glycerate. D-Glyceraldehyde + NAD+ + H2O <=> D-Glycerate + NADH + H+ (R01752, EC 1.2.1.3). Catalysed by aldehyde dehydrogenase (NAD+): BV902_16980.
  Links Triacylglycerol and 1,2-Diacyl-sn-glycerol. Triacylglycerol + H2O <=> 1,2-Diacyl-sn-glycerol + Fatty acid (R02250, EC 3.1.1.3). Catalysed by triacylglycerol lipase: BV902_09375.
  CDP-diacylglycerol <=> Phosphatidylserine. CDP-diacylglycerol + L-Serine <=> CMP + Phosphatidylserine (R01800, EC 2.7.8.8). Catalysed by CDP-diacylglycerol---serine O-phosphatidyltransferase: BV902_09605.
  Phosphatidylserine <=> Phosphatidylethanolamine. Phosphatidylserine <=> Phosphatidylethanolamine + CO2 (R02055, EC 4.1.1.65). Catalysed by phosphatidylserine decarboxylase: BV902_00655.
  Phosphatidate <=> CDP-diacylglycerol. CTP + Phosphatidate <=> Diphosphate + CDP-diacylglycerol (R01799, EC 2.7.7.41). Catalysed by phosphatidate cytidylyltransferase: BV902_01180, BV902_03730, BV902_16805.
  Phosphatidate <=> 1-Acyl-sn-glycerol 3-phosphate. Phosphatidate + CoA <=> 1-Acyl-sn-glycerol 3-phosphate + Acyl-CoA (R02241, EC 2.3.1.51). Catalysed by 1-acyl-sn-glycerol-3-phosphate acyltransferase: BV902_04155, BV902_05580.
  Phosphatidylcholine <=> 1,2-Diacyl-sn-glycerol. Phosphatidylcholine + H2O <=> 1,2-Diacyl-sn-glycerol + Choline phosphate (R01312, EC 3.1.4.3). Catalysed by phospholipase C: BV902_03080, BV902_05540, BV902_20145, BV902_23965.
  1,2-Diacyl-sn-glycerol <=> Phosphatidate. ATP + 1,2-Diacyl-sn-glycerol <=> ADP + Phosphatidate (R02240, EC 2.7.1.107). Catalysed by diacylglycerol kinase (ATP): BV902_11305; diacylglycerol kinase (ATP): BV902_21730.
  Phosphatidylethanolamine <=> 1,2-Diacyl-sn-glycerol. Phosphatidylethanolamine + H2O <=> 1,2-Diacyl-sn-glycerol + Ethanolamine phosphate (R02052, EC 3.1.4.3). Catalysed by phospholipase C: BV902_03080, BV902_05540, BV902_20145, BV902_23965.
  ADP <=> ATP. ATP + NDP <=> ADP + Nucleoside triphosphate (R00331, EC 2.7.4.6). Catalysed by nucleoside-diphosphate kinase: BV902_27015.
  L-Ornithine <=> L-Glutamate 5-semialdehyde. L-Ornithine + 2-Oxoglutarate <=> L-Glutamate 5-semialdehyde + L-Glutamate (R00667, EC 2.6.1.13). Catalysed by ornithine--oxo-acid transaminase: BV902_15675.
  L-Glutamate 5-semialdehyde <=> L-Glutamyl 5-phosphate. L-Glutamate 5-semialdehyde + Orthophosphate + NADP+ <=> L-Glutamyl 5-phosphate + NADPH + H+ (R03313, EC 1.2.1.41). Catalysed by glutamate-5-semialdehyde dehydrogenase: BV902_04610.
  N-Acetyl-L-glutamate 5-semialdehyde <=> N-Acetyl-L-glutamate 5-phosphate. N-Acetyl-L-glutamate 5-semialdehyde + Orthophosphate + NADP+ <=> N-Acetyl-L-glutamate 5-phosphate + NADPH + H+ (R03443, EC 1.2.1.38). Catalysed by N-acetyl-gamma-glutamyl-phosphate reductase: BV902_04315.
  sn-Glycerol 3-phosphate <=> Glycerone phosphate. sn-Glycerol 3-phosphate + NAD+ <=> Glycerone phosphate + NADH + H+ (R00842, EC 1.1.1.94). Catalysed by glycerol-3-phosphate dehydrogenase (NAD(P)+): BV902_14050, BV902_17850.
  sn-Glycerol 3-phosphate <=> Glycerone phosphate. sn-Glycerol 3-phosphate + NADP+ <=> Glycerone phosphate + NADPH + H+ (R00844, EC 1.1.1.94). Catalysed by glycerol-3-phosphate dehydrogenase (NAD(P)+): BV902_14050, BV902_17850.
  sn-Glycerol 3-phosphate <=> Glycerone phosphate. sn-Glycerol 3-phosphate + FAD <=> Glycerone phosphate + FADH2 (R00848, EC 1.1.5.3). Catalysed by glycerol-3-phosphate dehydrogenase: BV902_09825.
  sn-Glycerol 3-phosphate <=> 1-Acyl-sn-glycerol 3-phosphate. Acyl phosphate + sn-Glycerol 3-phosphate <=> 1-Acyl-sn-glycerol 3-phosphate + Orthophosphate (R12241, EC 2.3.1.275). Catalysed by acyl phosphate:glycerol-3-phosphate acyltransferase: BV902_22635.
  D-Ribulose 5-phosphate <=> D-Xylulose 5-phosphate (R01529, EC 5.1.3.1). Catalysed by ribulose-phosphate 3-epimerase: BV902_16370.
  D-Fructose 6-phosphate <=> D-Fructose 1,6-bisphosphate. ATP + D-Fructose 6-phosphate <=> ADP + D-Fructose 1,6-bisphosphate (R00756, EC 2.7.1.11). Catalysed by 6-phosphofructokinase 1: BV902_00130, BV902_16720; 6-phosphofructokinase 2: BV902_17165.
  D-Fructose 1,6-bisphosphate <=> Glycerone phosphate + D-Glyceraldehyde 3-phosphate (R01068, EC 4.1.2.13). Catalysed by fructose-bisphosphate aldolase, class II: BV902_23770; fructose-bisphosphate aldolase, class I: BV902_07060.
  D-Glyceraldehyde 3-phosphate <=> Glycerone phosphate (R01015, EC 5.3.1.1). Catalysed by triosephosphate isomerase (TIM): BV902_23600.
  D-Glyceraldehyde 3-phosphate <=> 3-Phospho-D-glyceroyl phosphate. D-Glyceraldehyde 3-phosphate + Orthophosphate + NAD+ <=> 3-Phospho-D-glyceroyl phosphate + NADH + H+ (R01061, EC 1.2.1.12). Catalysed by glyceraldehyde 3-phosphate dehydrogenase (phosphorylating): BV902_03445, BV902_15960, BV902_16730.
  D-Glyceraldehyde 3-phosphate + D-Fructose 6-phosphate <=> D-Erythrose 4-phosphate + D-Xylulose 5-phosphate. D-Fructose 6-phosphate + D-Glyceraldehyde 3-phosphate <=> D-Erythrose 4-phosphate + D-Xylulose 5-phosphate (R01067, EC 2.2.1.1). Catalysed by transketolase: BV902_20650, BV902_20655, BV902_24350, BV902_24355.
  D-Glyceraldehyde 3-phosphate + Sedoheptulose 7-phosphate <=> D-Xylulose 5-phosphate + D-Ribose 5-phosphate. Sedoheptulose 7-phosphate + D-Glyceraldehyde 3-phosphate <=> D-Ribose 5-phosphate + D-Xylulose 5-phosphate (R01641, EC 2.2.1.1). Catalysed by transketolase: BV902_20650, BV902_20655, BV902_24350, BV902_24355.
  D-Ribose 5-phosphate <=> 5-Phospho-alpha-D-ribose 1-diphosphate. ATP + D-Ribose 5-phosphate <=> AMP + 5-Phospho-alpha-D-ribose 1-diphosphate (R01049, EC 2.7.6.1). Catalysed by ribose-phosphate pyrophosphokinase: BV902_10665, BV902_24980.
  D-Ribose 5-phosphate <=> D-Ribulose 5-phosphate (R01056, EC 5.3.1.6). Catalysed by ribose 5-phosphate isomerase A: BV902_14685; ribose 5-phosphate isomerase B: BV902_05810.
  D-Glyceraldehyde 3-phosphate + Sedoheptulose 7-phosphate <=> D-Erythrose 4-phosphate + D-Fructose 6-phosphate. Sedoheptulose 7-phosphate + D-Glyceraldehyde 3-phosphate <=> D-Erythrose 4-phosphate + D-Fructose 6-phosphate (R08575, EC 2.2.1.2). Catalysed by transaldolase: BV902_20660, BV902_24185.
  D-Fructose 6-phosphate <=> D-Fructose 1,6-bisphosphate. D-Fructose 1,6-bisphosphate + H2O <=> D-Fructose 6-phosphate + Orthophosphate (R00762, EC 3.1.3.11). Catalysed by fructose-1,6-bisphosphatase I: BV902_11420.
  2-Oxoadipate <=> Glutaryl-CoA. 2-Oxoadipate + CoA + NAD+ <=> Glutaryl-CoA + CO2 + NADH + H+ (R01933, EC 1.2.1.-). Catalysed by dihydrolipoyl dehydrogenase: BV902_05470, BV902_05485, BV902_22315; 2-oxoglutarate dehydrogenase E2 component (dihydrolipoamide succinyltransferase): BV902_06700, BV902_24125.
  Glutaryl-CoA <=> Crotonoyl-CoA. Glutaryl-CoA + Electron-transferring flavoprotein <=> Crotonoyl-CoA + Reduced electron-transferring flavoprotein + CO2 (R02488, EC 1.3.8.6). Catalysed by glutaryl-CoA dehydrogenase: BV902_04495, BV902_24320.
  Indole <=> L-Tryptophan. L-Serine + Indole <=> L-Tryptophan + H2O (R00674, EC 4.2.1.20). Catalysed by tryptophan synthase alpha chain: BV902_05545; tryptophan synthase beta chain: BV902_05550, BV902_16670.
  L-Arginine <=> Urea + L-Ornithine. L-Arginine + H2O <=> L-Ornithine + Urea (R00551, EC 3.5.3.1). Catalysed by arginase: BV902_15670.
  L-Arginine <=> Agmatine. L-Arginine <=> Agmatine + CO2 (R00566, EC 4.1.1.19). Catalysed by arginine decarboxylase: BV902_09845.
  Agmatine <=> N-Carbamoylputrescine. Agmatine + H2O <=> N-Carbamoylputrescine + Ammonia (R01416, EC 3.5.3.12). Catalysed by agmatine deiminase: BV902_19560.
  Prephenate <=> 3-(4-Hydroxyphenyl)pyruvate. Prephenate + NAD+ <=> 3-(4-Hydroxyphenyl)pyruvate + CO2 + NADH + H+ (R01728, EC 1.3.1.12). Catalysed by prephenate dehydrogenase: BV902_19805.
  Isocitrate <=> Oxalosuccinate. Isocitrate + NADP+ <=> Oxalosuccinate + NADPH + H+ (R01899, EC 1.1.1.42). Catalysed by isocitrate dehydrogenase: BV902_11095, BV902_13965.
  Oxalosuccinate <=> 2-Oxoglutarate. Oxalosuccinate <=> 2-Oxoglutarate + CO2 (R00268, EC 1.1.1.42). Catalysed by isocitrate dehydrogenase: BV902_11095, BV902_13965.
  (S)-Malate <=> Oxaloacetate. (S)-Malate + Quinone <=> Oxaloacetate + Hydroquinone (R00361, EC 1.1.5.4). Catalysed by malate dehydrogenase (quinone): BV902_10855.
  (S)-Malate <=> Fumarate. (S)-Malate <=> Fumarate + H2O (R01082, EC 4.2.1.2). Catalysed by fumarate hydratase, class II: BV902_26235.
  D-Glucose 1-phosphate <=> alpha-D-Glucose 6-phosphate (R00959, EC 5.4.2.2). Catalysed by phosphoglucomutase: BV902_01565, BV902_02275.
  alpha-D-Glucose 6-phosphate <=> beta-D-Glucose 6-phosphate (R02739, EC 5.3.1.9). Catalysed by glucose-6-phosphate isomerase: BV902_01775.
  beta-D-Glucose 6-phosphate <=> D-Glucono-1,5-lactone 6-phosphate. beta-D-Glucose 6-phosphate + NADP+ <=> D-Glucono-1,5-lactone 6-phosphate + NADPH + H+ (R02736, EC 1.1.1.363, 1.1.1.49). Catalysed by glucose-6-phosphate 1-dehydrogenase: BV902_12250.
  D-Glucono-1,5-lactone 6-phosphate <=> 6-Phospho-D-gluconate. D-Glucono-1,5-lactone 6-phosphate + H2O <=> 6-Phospho-D-gluconate (R02035, EC 3.1.1.31). Catalysed by 6-phosphogluconolactonase: BV902_12255; 6-phosphogluconolactonase: BV902_25470.
  6-Phospho-D-gluconate <=> D-Ribulose 5-phosphate. 6-Phospho-D-gluconate + NADP+ <=> D-Ribulose 5-phosphate + CO2 + NADPH + H+ (R01528, EC 1.1.1.44). Catalysed by 6-phosphogluconate dehydrogenase: BV902_12245.
  6-Phospho-D-gluconate <=> D-Ribulose 5-phosphate. 6-Phospho-D-gluconate + NAD+ <=> D-Ribulose 5-phosphate + CO2 + NADH + H+ (R10221, EC 1.1.1.343). Catalysed by 6-phosphogluconate dehydrogenase: BV902_12245.
  beta-D-Glucose 6-phosphate <=> D-Glucono-1,5-lactone 6-phosphate. beta-D-Glucose 6-phosphate + NAD+ <=> D-Glucono-1,5-lactone 6-phosphate + NADH + H+ (R10907, EC 1.1.1.363). Catalysed by glucose-6-phosphate 1-dehydrogenase: BV902_12250.
  alpha-D-Glucose 6-phosphate <=> beta-D-Fructose 6-phosphate (R02740, EC 5.3.1.9). Catalysed by glucose-6-phosphate isomerase: BV902_01775.
  alpha-D-Glucose 6-phosphate <=> D-Fructose 6-phosphate (R13199, EC 5.3.1.9). Catalysed by glucose-6-phosphate isomerase: BV902_01775.
  D-Glucose 1-phosphate <=> D-Glucose 6-phosphate (R08639, EC 5.4.2.2). Catalysed by phosphoglucomutase: BV902_01565, BV902_02275.
  D-Glucose 6-phosphate <=> D-Glucose. ATP + D-Glucose <=> ADP + D-Glucose 6-phosphate (R00299, EC 2.7.1.2). Catalysed by glucokinase: BV902_21955.
  D-Glucono-1,5-lactone <=> D-Gluconic acid. D-Glucono-1,5-lactone + H2O <=> D-Gluconic acid (R01519, EC 3.1.1.17). Catalysed by gluconolactonase: BV902_10610, BV902_16770.
  D-Gluconic acid <=> 6-Phospho-D-gluconate. ATP + D-Gluconic acid <=> ADP + 6-Phospho-D-gluconate (R01737, EC 2.7.1.12). Catalysed by gluconokinase: BV902_03710.
  D-Glucose 6-phosphate <=> D-Fructose 6-phosphate (R00771, EC 5.3.1.9). Catalysed by glucose-6-phosphate isomerase: BV902_01775.
  D-Glucose 6-phosphate <=> 1D-myo-Inositol 3-phosphate (R07324, EC 5.5.1.4). Catalysed by myo-inositol-1-phosphate synthase: BV902_10745.
  myo-Inositol <=> 2,4,6/3,5-Pentahydroxycyclohexanone. myo-Inositol + NAD+ <=> 2,4,6/3,5-Pentahydroxycyclohexanone + NADH + H+ (R01183, EC 1.1.1.18). Catalysed by myo-inositol 2-dehydrogenase / D-chiro-inositol 1-dehydrogenase: BV902_16610.
  L-Homoserine <=> O-Succinyl-L-homoserine. Succinyl-CoA + L-Homoserine <=> CoA + O-Succinyl-L-homoserine (R01777, EC 2.3.1.46). Catalysed by homoserine O-acetyltransferase/O-succinyltransferase: BV902_18345; homoserine O-succinyltransferase/O-acetyltransferase: BV902_15245.
  Succinate <=> Succinyl-CoA. ATP + Succinate + CoA <=> ADP + Orthophosphate + Succinyl-CoA (R00405, EC 6.2.1.5). Catalysed by succinyl-CoA synthetase alpha subunit: BV902_06235; succinyl-CoA synthetase beta subunit: BV902_05445.
  Succinate <=> Fumarate. Quinone + Succinate <=> Hydroquinone + Fumarate (R02164, EC 1.3.5.1). Catalysed by succinate dehydrogenase flavoprotein subunit: sdhA (BV902_04220), sdhA (BV902_15120); succinate dehydrogenase iron-sulfur subunit: BV902_04215, BV902_15115; succinate dehydrogenase cytochrome b subunit: BV902_04225, BV902_15125.
  Succinate <=> Succinyl-CoA. Succinyl-CoA + Acetate <=> Acetyl-CoA + Succinate (R10343, EC 2.8.3.18). Catalysed by succinyl-CoA:acetate CoA-transferase: BV902_06260.
  L-Threonine <=> Glycine. L-Threonine <=> Glycine + Acetaldehyde (R00751, EC 4.1.2.48). Catalysed by threonine aldolase: BV902_15555.
  L-Threonine <=> 2-Oxobutanoate. L-Threonine <=> 2-Oxobutanoate + Ammonia (R00996, EC 4.3.1.19). Catalysed by threonine dehydratase: BV902_25970.
  Links Echinenone and 3'-Hydroxyechinenone. Echinenone + 2 Reduced ferredoxin + H+ + Oxygen <=> 3'-Hydroxyechinenone + 2 Oxidized ferredoxin + H2O (R07561, EC 1.14.15.24). Catalysed by beta-carotene 3-hydroxylase: BV902_21665.
  Links 3'-Hydroxyechinenone and Adonixanthin. 3'-Hydroxyechinenone + 2 Reduced ferredoxin + H+ + Oxygen <=> Adonixanthin + 2 Oxidized ferredoxin + H2O (R07569, EC 1.14.15.24). Catalysed by beta-carotene 3-hydroxylase: BV902_21665.
  Echinenone <=> 3-Hydroxyechinenone. Echinenone + 2 Reduced ferredoxin + H+ + Oxygen <=> 3-Hydroxyechinenone + 2 Oxidized ferredoxin + H2O (R07562, EC 1.14.15.24). Catalysed by beta-carotene 3-hydroxylase: BV902_21665.
  3-Hydroxyechinenone <=> Adonixanthin. 3-Hydroxyechinenone + 2 Reduced ferredoxin + H+ + Oxygen <=> Adonixanthin + 2 Oxidized ferredoxin + H2O (R07570, EC 1.14.15.24). Catalysed by beta-carotene 3-hydroxylase: BV902_21665.
  Penicillin <=> Penicilloic acid. Penicillin + H2O <=> Penicilloic acid (R06363, EC 3.5.2.6). Catalysed by beta-lactamase class A: BV902_23810.
  Fe-coproporphyrin III <=> Coproporphyrin III. Fe-coproporphyrin III + 2 H+ <=> Coproporphyrin III + Fe2+ (R11329, EC 4.99.1.9). Catalysed by protoporphyrin/coproporphyrin ferrochelatase: BV902_27005.
  Aminofructose 6-phosphate <=> Iminoerythrose 4-phosphate. Aminofructose 6-phosphate + D-Ribose 5-phosphate <=> Iminoerythrose 4-phosphate + Sedoheptulose 7-phosphate (R06590, EC 2.2.1.1). Catalysed by transketolase: BV902_20650, BV902_20655, BV902_24350, BV902_24355.
  AMP <=> ADP. ATP + AMP <=> 2 ADP (R00127, EC 2.7.4.3). Catalysed by adenylate kinase: BV902_19690.
  IMP <=> 1-(5'-Phosphoribosyl)-5-formamido-4-imidazolecarboxamide. IMP + H2O <=> 1-(5'-Phosphoribosyl)-5-formamido-4-imidazolecarboxamide (R01127, EC 3.5.4.10). Catalysed by phosphoribosylaminoimidazolecarboxamide formyltransferase / IMP cyclohydrolase: BV902_19605.
  IMP <=> Xanthosine 5'-phosphate. IMP + NAD+ + H2O <=> Xanthosine 5'-phosphate + NADH + H+ (R01130, EC 1.1.1.205). Catalysed by IMP dehydrogenase: BV902_23220.
  Xanthosine 5'-phosphate <=> Xanthine. Xanthosine 5'-phosphate + Diphosphate <=> Xanthine + 5-Phospho-alpha-D-ribose 1-diphosphate (R02142, EC 2.4.2.22, 2.4.2.8). Catalysed by hypoxanthine phosphoribosyltransferase: BV902_26500; xanthine phosphoribosyltransferase: BV902_11535.
  Xanthosine 5'-phosphate <=> Xanthosine. Xanthosine 5'-phosphate + H2O <=> Xanthosine + Orthophosphate (R02719, EC 3.1.3.5). Catalysed by 5'-nucleotidase: BV902_15225; 5'/3'-nucleotidase: BV902_01375, BV902_21725.
  Xanthosine <=> Xanthine. Xanthosine + Orthophosphate <=> Xanthine + alpha-D-Ribose 1-phosphate (R02297, EC 2.4.2.1). Catalysed by purine-nucleoside phosphorylase: BV902_26660.
  L-Asparagine <=> L-Aspartate. ATP + L-Aspartate + Ammonia <=> AMP + Diphosphate + L-Asparagine (R00483, EC 6.3.1.1). Catalysed by aspartate--ammonia ligase: BV902_19770.
  L-Asparagine <=> L-Aspartate. L-Asparagine + H2O <=> L-Aspartate + Ammonia (R00485, EC 3.5.1.1). Catalysed by L-asparaginase: BV902_24910; L-asparaginase / beta-aspartyl-peptidase: BV902_03335.
  Sulfate <=> Adenylyl sulfate. ATP + Sulfate <=> Diphosphate + Adenylyl sulfate (R00529, EC 2.7.7.4). Catalysed by sulfate adenylyltransferase subunit 1: BV902_14860; sulfate adenylyltransferase subunit 2: BV902_14865.
  L-Asparagine <=> L-Aspartate. ATP + L-Aspartate + L-Glutamine + H2O <=> AMP + Diphosphate + L-Asparagine + L-Glutamate (R00578, EC 6.3.5.4). Catalysed by asparagine synthase (glutamine-hydrolysing): asnB (BV902_24085).
  N-Acetylornithine <=> L-Ornithine. N-Acetylornithine + H2O <=> Acetate + L-Ornithine (R00669, EC 3.5.1.16). Catalysed by acetylornithine deacetylase: BV902_04125.
  Ethanol <=> Acetaldehyde. Ethanol + NADP+ <=> Acetaldehyde + NADPH + H+ (R00746, EC 1.1.1.2). Catalysed by alcohol dehydrogenase (NADP+): BV902_16125, BV902_18430.
  Ethanol <=> Acetaldehyde. Ethanol + NAD+ <=> Acetaldehyde + NADH + H+ (R00754, EC 1.1.1.1). Catalysed by alcohol dehydrogenase, propanol-preferring: BV902_22040.
  5-Phosphoribosylamine <=> 5-Phospho-alpha-D-ribose 1-diphosphate. 5-Phosphoribosylamine + Diphosphate + L-Glutamate <=> L-Glutamine + 5-Phospho-alpha-D-ribose 1-diphosphate + H2O (R01072, EC 2.4.2.14). Catalysed by amidophosphoribosyltransferase: BV902_22700.
  L-Leucine <=> 4-Methyl-2-oxopentanoate. L-Leucine + H2O + NAD+ <=> 4-Methyl-2-oxopentanoate + Ammonia + NADH + H+ (R01088, EC 1.4.1.9). Catalysed by leucine dehydrogenase: BV902_19005.
  L-Leucine <=> 4-Methyl-2-oxopentanoate. L-Leucine + 2-Oxoglutarate <=> 4-Methyl-2-oxopentanoate + L-Glutamate (R01090, EC 2.6.1.42). Catalysed by branched-chain amino acid aminotransferase: BV902_10815, BV902_25300, BV902_25915.
  Butanoyl-CoA <=> Crotonoyl-CoA. Butanoyl-CoA + NAD+ <=> Crotonoyl-CoA + NADH + H+ (R01171, EC 1.3.1.44). Catalysed by enoyl-[acyl-carrier protein] reductase / trans-2-enoyl-CoA reductase (NAD+): BV902_15865.
  alpha-D-Glucose <=> beta-D-Glucose (R01602, EC 5.1.3.3). Catalysed by aldose 1-epimerase: BV902_04430, BV902_20080, BV902_25870.
  beta-D-Glucose <=> beta-D-Glucose 6-phosphate. ATP + beta-D-Glucose <=> ADP + beta-D-Glucose 6-phosphate (R01600, EC 2.7.1.2). Catalysed by glucokinase: BV902_21955.
  alpha-D-Glucose <=> alpha-D-Glucose 6-phosphate. ATP + alpha-D-Glucose <=> ADP + alpha-D-Glucose 6-phosphate (R01786, EC 2.7.1.2). Catalysed by glucokinase: BV902_21955.
  (S)-3-Hydroxybutanoyl-CoA <=> Acetoacetyl-CoA. (S)-3-Hydroxybutanoyl-CoA + NAD+ <=> Acetoacetyl-CoA + NADH + H+ (R01975, EC 1.1.1.35). Catalysed by 3-hydroxyacyl-CoA dehydrogenase: BV902_22405; 3-hydroxyacyl-CoA dehydrogenase / enoyl-CoA hydratase / 3-hydroxybutyryl-CoA epimerase: BV902_18265.
  N-Acetylornithine <=> N-Acetyl-L-glutamate 5-semialdehyde. N-Acetylornithine + 2-Oxoglutarate <=> N-Acetyl-L-glutamate 5-semialdehyde + L-Glutamate (R02283, EC 2.6.1.11). Catalysed by acetylornithine/N-succinyldiaminopimelate aminotransferase: BV902_04105, BV902_06495.
  Prunasin <=> Mandelonitrile. Prunasin + H2O <=> Mandelonitrile + D-Glucose (R02558, EC 3.2.1.21). Catalysed by beta-glucosidase: BV902_05065, BV902_13820, BV902_24345; beta-glucosidase: BV902_15530.
  Prunasin <=> Amygdalin. Prunasin + D-Glucose <=> Amygdalin + H2O (R02985, EC 3.2.1.21). Catalysed by beta-glucosidase: BV902_05065, BV902_13820, BV902_24345; beta-glucosidase: BV902_15530.
  (S)-3-Hydroxybutanoyl-CoA <=> Crotonoyl-CoA. (S)-3-Hydroxybutanoyl-CoA <=> Crotonoyl-CoA + H2O (R03026, EC 4.2.1.150, 4.2.1.17). Catalysed by short-chain-enoyl-CoA hydratase: BV902_00415; 3-hydroxyacyl-CoA dehydrogenase / enoyl-CoA hydratase / 3-hydroxybutyryl-CoA epimerase: BV902_18265.
  (S,S)-Butane-2,3-diol <=> (S)-Acetoin. (S,S)-Butane-2,3-diol + NAD+ <=> (S)-Acetoin + NADH + H+ (R03707, EC 1.1.1.76). Catalysed by meso-butanediol dehydrogenase / (S,S)-butanediol dehydrogenase / diacetyl reductase: BV902_14520.
  5-Phosphoribosylamine <=> 5'-Phosphoribosylglycinamide. ATP + 5-Phosphoribosylamine + Glycine <=> ADP + Orthophosphate + 5'-Phosphoribosylglycinamide (R04144, EC 6.3.4.13). Catalysed by phosphoribosylamine---glycine ligase: BV902_01585.
  5'-Phosphoribosylglycinamide <=> 5'-Phosphoribosyl-N-formylglycinamide. 10-Formyltetrahydrofolate + 5'-Phosphoribosylglycinamide <=> Tetrahydrofolate + 5'-Phosphoribosyl-N-formylglycinamide (R04325, EC 2.1.2.2). Catalysed by phosphoribosylglycinamide formyltransferase 1: BV902_15720.
  5'-Phosphoribosyl-N-formylglycinamide <=> 2-(Formamido)-N1-(5'-phosphoribosyl)acetamidine. ATP + 5'-Phosphoribosyl-N-formylglycinamide + L-Glutamine + H2O <=> ADP + Orthophosphate + 2-(Formamido)-N1-(5'-phosphoribosyl)acetamidine + L-Glutamate (R04463, EC 6.3.5.3). Catalysed by phosphoribosylformylglycinamidine synthase: BV902_11160.
  2-(Formamido)-N1-(5'-phosphoribosyl)acetamidine <=> Aminoimidazole ribotide. ATP + 2-(Formamido)-N1-(5'-phosphoribosyl)acetamidine <=> ADP + Orthophosphate + Aminoimidazole ribotide (R04208, EC 6.3.3.1). Catalysed by phosphoribosylformylglycinamidine cyclo-ligase: BV902_19260.
  Aminoimidazole ribotide <=> 5-Carboxyamino-1-(5-phospho-D-ribosyl)imidazole. ATP + Aminoimidazole ribotide + HCO3- <=> ADP + Orthophosphate + 5-Carboxyamino-1-(5-phospho-D-ribosyl)imidazole (R07404, EC 6.3.4.18). Catalysed by 5-(carboxyamino)imidazole ribonucleotide synthase: BV902_05740.
  5-Carboxyamino-1-(5-phospho-D-ribosyl)imidazole <=> 1-(5-Phospho-D-ribosyl)-5-amino-4-imidazolecarboxylate (R07405, EC 5.4.99.18). Catalysed by 5-(carboxyamino)imidazole ribonucleotide mutase: BV902_05745.
  1-(5-Phospho-D-ribosyl)-5-amino-4-imidazolecarboxylate <=> 1-(5'-Phosphoribosyl)-5-amino-4-(N-succinocarboxamide)-imidazole. ATP + 1-(5-Phospho-D-ribosyl)-5-amino-4-imidazolecarboxylate + L-Aspartate <=> ADP + Orthophosphate + 1-(5'-Phosphoribosyl)-5-amino-4-(N-succinocarboxamide)-imidazole (R04591, EC 6.3.2.6). Catalysed by phosphoribosylaminoimidazole-succinocarboxamide synthase: BV902_04790.
  1-(5'-Phosphoribosyl)-5-amino-4-(N-succinocarboxamide)-imidazole <=> 1-(5'-Phosphoribosyl)-5-amino-4-imidazolecarboxamide. 1-(5'-Phosphoribosyl)-5-amino-4-(N-succinocarboxamide)-imidazole <=> Fumarate + 1-(5'-Phosphoribosyl)-5-amino-4-imidazolecarboxamide (R04559, EC 4.3.2.2). Catalysed by adenylosuccinate lyase: BV902_24335.
  1-(5'-Phosphoribosyl)-5-amino-4-imidazolecarboxamide <=> 1-(5'-Phosphoribosyl)-5-formamido-4-imidazolecarboxamide. 10-Formyltetrahydrofolate + 1-(5'-Phosphoribosyl)-5-amino-4-imidazolecarboxamide <=> Tetrahydrofolate + 1-(5'-Phosphoribosyl)-5-formamido-4-imidazolecarboxamide (R04560, EC 2.1.2.3). Catalysed by phosphoribosylaminoimidazolecarboxamide formyltransferase / IMP cyclohydrolase: BV902_19605.
  (2S,3S)-3-Hydroxy-2-methylbutanoyl-CoA <=> 2-Methylacetoacetyl-CoA. (2S,3S)-3-Hydroxy-2-methylbutanoyl-CoA + NAD+ <=> 2-Methylacetoacetyl-CoA + NADH + H+ (R04203, EC 1.1.1.35). Catalysed by 3-hydroxyacyl-CoA dehydrogenase: BV902_22405; 3-hydroxyacyl-CoA dehydrogenase / enoyl-CoA hydratase / 3-hydroxybutyryl-CoA epimerase: BV902_18265.
  (2S,3S)-3-Hydroxy-2-methylbutanoyl-CoA <=> 2-Methylbut-2-enoyl-CoA. (2S,3S)-3-Hydroxy-2-methylbutanoyl-CoA <=> 2-Methylbut-2-enoyl-CoA + H2O (R04204, EC 4.2.1.17). Catalysed by 3-hydroxyacyl-CoA dehydrogenase / enoyl-CoA hydratase / 3-hydroxybutyryl-CoA epimerase: BV902_18265.
  meso-2,3-Butanediol <=> (R)-Acetoin. meso-2,3-Butanediol + NAD+ <=> (R)-Acetoin + NADH + H+ (R10505, EC 1.1.1.-). Catalysed by meso-butanediol dehydrogenase / (S,S)-butanediol dehydrogenase / diacetyl reductase: BV902_14520.
  D-Fructose <=> D-Fructose 6-phosphate. ATP + D-Fructose <=> ADP + D-Fructose 6-phosphate (R00760, EC 2.7.1.4). Catalysed by fructokinase: BV902_08775.
  Sucrose <=> D-Fructose. Sucrose + H2O <=> D-Fructose + D-Glucose (R00801, EC 3.2.1.20, 3.2.1.26). Catalysed by alpha-glucosidase: BV902_11255; beta-fructofuranosidase: BV902_08795.
  UDP-glucose <=> alpha,alpha'-Trehalose 6-phosphate. UDP-glucose + alpha-D-Glucose 6-phosphate <=> UDP + alpha,alpha'-Trehalose 6-phosphate (R02737, EC 2.4.1.15). Catalysed by trehalose 6-phosphate synthase/phosphatase: BV902_15425.
  alpha,alpha'-Trehalose 6-phosphate <=> alpha,alpha-Trehalose. alpha,alpha'-Trehalose 6-phosphate + H2O <=> alpha,alpha-Trehalose + Orthophosphate (R02778, EC 3.1.3.12). Catalysed by trehalose 6-phosphate synthase/phosphatase: BV902_15425.
  Links UDP-glucose and UDP-6-sulfoquinovose. UDP-glucose + Sulfite <=> UDP-6-sulfoquinovose + H2O (R05775, EC 3.13.1.1). Catalysed by UDP-sulfoquinovose synthase: BV902_02610.
  Prephytoene diphosphate <=> all-trans-Phytoene + Diphosphate (R07270, EC 2.5.1.32). Catalysed by 15-cis-phytoene synthase: BV902_21315, BV902_21670.
  Enzyme N6-(dihydrolipoyl)lysine + NAD+ <=> Enzyme N6-(lipoyl)lysine + NADH + H+ (R07618, EC 1.8.1.4). Catalysed by dihydrolipoyl dehydrogenase: BV902_05470, BV902_05485, BV902_22315.

## Other genes on the map
  BV902_05835: phosphate--acyl-ACP acyltransferase [K03621; EC 2.3.1.274]
  BV902_19555: acyltransferase [K12251; EC 3.5.1.53]

This pathway is Biosynthesis of secondary metabolites - Sphingobacterium sp. B29.
KEGG pathway sphn01110

## Modules complete in this genome
  Lysine biosynthesis, DAP aminotransferase pathway, aspartate => lysine (M00527)
  Valine/isoleucine biosynthesis, pyruvate => valine / 2-oxobutanoate => isoleucine (M00019)
  Cysteine biosynthesis, serine => cysteine (M00021)
  Tryptophan biosynthesis, chorismate => tryptophan (M00023)
  Riboflavin biosynthesis, plants and bacteria, GTP => riboflavin/FMN/FAD (M00125)
  C10-C20 isoprenoid biosynthesis, bacteria (M00364)
  Histidine biosynthesis, PRPP => histidine (M00026)
  Pantothenate biosynthesis, valine/L-aspartate => pantothenate (M00119)
  Heme biosynthesis, plants and bacteria, glutamate => heme (M00121)
  C5 isoprenoid biosynthesis, non-mevalonate pathway (M00096)
  Lycopene biosynthesis, geranylgeranyl-PP => lycopene (M00097)
  Leucine biosynthesis, 2-oxoisovalerate => 2-oxoisocaproate (M00432)
  dTDP-L-Rha biosynthesis, Glc-1P => dTDP-L-Rha (M00793)
